MD3 (SystemsBioinformatics/pub-data): Purine and Pyrimidine Biosynthesis
Organism: an organism or community that the file does not name
21 reactions and 16 genes.

reaction | equation | compartment | EC | gene rule | PMID
ADSS: Adenylosuccinate synthase | L-Aspartate + GTP + IMP => N6-(1,2-Dicarboxyethyl)-AMP + GDP + 2 H+ + Phosphate | cytosol | 6.3.4.4 | BP2188 | -
ADSL1r: Adenylsuccinate lyase | N6-(1,2-Dicarboxyethyl)-AMP <=> AMP + Fumarate | cytosol | 4.3.2.2 | BP2890 | -
ADSL2r: Adenylosuccinate lyase | (S)-2-[5-Amino-1-(5-phospho-D-ribosyl)imidazole-4-carboxamido]succinate <=> 5-Amino-1-(5-Phospho-D-ribosyl)imidazole-4-carboxamide + Fumarate | cytosol | 4.3.2.2 | BP2890 | -
AICART: Phosphoribosylaminoimidazolecarboxamide formyltransferase | 10-Formyltetrahydrofolate + 5-Amino-1-(5-Phospho-D-ribosyl)imidazole-4-carboxamide <=> 5-Formamido-1-(5-phospho-D-ribosyl)imidazole-4-carboxamide + 5,6,7,8-Tetrahydrofolate | cytosol | 2.1.2.3 | BP3416 | -
IMPC: IMP cyclohydrolase | H2O + IMP <=> 5-Formamido-1-(5-phospho-D-ribosyl)imidazole-4-carboxamide | cytosol | 2.1.2.3, 3.5.4.10 | BP3416 | -
ASPCT: Aspartate carbamoyltransferase | L-Aspartate + Carbamoyl phosphate => N-Carbamoyl-L-aspartate + H+ + Phosphate | cytosol | 2.1.3.2 | BP2562 | -
DHORTS: Dihydroorotase | (S)-Dihydroorotate + H2O <=> N-Carbamoyl-L-aspartate + H+ | cytosol | 3.5.2.3 | BP3035 | -
CTPS2: CTP synthase (glutamine) | ATP + L-Glutamine + H2O + UTP => ADP + CTP C9H12N3O14P3 + L-Glutamate + 2 H+ + Phosphate | cytosol | 6.3.4.2 | BP2389 | -
IMPD: IMP dehydrogenase | H2O + IMP + NAD+ => H+ + NADH + Xanthosine 5'-phosphate | cytosol | 1.1.1.205 | BP2625 | -
GMPS: GMP synthase | ATP + Ammonium + Xanthosine 5'-phosphate => AMP + GMP + 2 H+ + Diphosphate | cytosol | 6.3.5.2 | BP2624 | -
GMPS2: GMP synthase | ATP + L-Glutamine + H2O + Xanthosine 5'-phosphate => AMP + L-Glutamate + GMP + 2 H+ + Diphosphate | cytosol | 6.3.5.2 | BP2624 | -
ORPT: Orotate phosphoribosyltransferase | Orotidine 5'-phosphate + Diphosphate <=> Orotate + 5-Phospho-alpha-D-ribose 1-diphosphate | cytosol | 2.4.2.10 | BP0370 | -
GLUPRT: Glutamine phosphoribosyldiphosphate amidotransferase | L-Glutamine + H2O + 5-Phospho-alpha-D-ribose 1-diphosphate => L-Glutamate + Diphosphate + 5-Phospho-beta-D-ribosylamine | cytosol | 2.4.2.14 | BP1415 | -
PRAGSr: Phosphoribosylglycinamide synthase | ATP + Glycine + 5-Phospho-beta-D-ribosylamine <=> ADP + N1-(5-Phospho-D-ribosyl)glycinamide + H+ + Phosphate | cytosol | 6.3.4.13 | BP2309 | -
GART: GAR transformylase-T | ATP + Formate + N1-(5-Phospho-D-ribosyl)glycinamide => ADP + N2-Formyl-N1-(5-phospho-D-ribosyl)glycinamide + H+ + Phosphate | cytosol | 2.1.2.- | BP0702 | -
PRFGS: Phosphoribosylformylglycinamidine synthase | ATP + N2-Formyl-N1-(5-phospho-D-ribosyl)glycinamide + L-Glutamine + H2O => ADP + 2-(Formamido)-N1-(5-phospho-D-ribosyl)acetamidine + L-Glutamate + H+ + Phosphate | cytosol | 6.3.5.3 | BP2668 | -
PRAIS: Phosphoribosylaminoimidazole synthase | ATP + 2-(Formamido)-N1-(5-phospho-D-ribosyl)acetamidine => ADP + 5-amino-1-(5-phospho-D-ribosyl)imidazole + 2 H+ + Phosphate | cytosol | 6.3.3.1 | BP0242 | -
PNSPA: Purine Nucleoside Phorphoramidase | GMP-N-?-(N-?-acetyl lysine methyl ester) 5'-phosphoramidate + H2O => GMP + N-?-acetyl lysine methyl ester | cytosol | - | BP3776 | -
PRASCSi: Phosphoribosylaminoimidazolesuccinocarboxamide synthase | 5-amino-1-(5-phospho-D-ribosyl)imidazole-4-carboxylate + L-Aspartate + ATP => (S)-2-[5-Amino-1-(5-phospho-D-ribosyl)imidazole-4-carboxamido]succinate + ADP + H+ + Phosphate | cytosol | 6.3.2.6 | BP1521 | -
PRASCSi_copy2: Phosphoribosylaminoimidazolesuccinocarboxamide synthase | 5-amino-1-(5-phospho-D-ribosyl)imidazole-4-carboxylate + L-Aspartate + ATP <=> (S)-2-[5-Amino-1-(5-phospho-D-ribosyl)imidazole-4-carboxamido]succinate + ADP + H+ + Phosphate | cytosol | 6.3.2.6 | BP1521 | -
PRASCSi_copy1: Phosphoribosylaminoimidazolesuccinocarboxamide synthase | 5-amino-1-(5-phospho-D-ribosyl)imidazole-4-carboxylate + L-Aspartate + ATP => (S)-2-[5-Amino-1-(5-phospho-D-ribosyl)imidazole-4-carboxamido]succinate + ADP + H+ + Phosphate | cytosol | 6.3.2.6 | BP1521 | -